pseudo reaction in Arabidopsis thaliana
Subsystem of Model Exported from COBRA Toolbox (emilpaulitz/PCM), a genome-scale metabolic model of Arabidopsis thaliana. It holds 15 reactions and 1 gene.

reaction | equation | compartment | EC | gene rule | PMID
PigmentPool: PigmentPool (biomass) | 0.1305 beta-Carotene + [PR010401] Chlorophyll_a + 0.3212 [PR010401] Chlorophyll_b + 0.0112 Zeaxanthin + 0.0112 Antheraxanthin + 0.1497 Lutein + 0.0596 neoxanthin + 0.0112 Violaxanthin + 0.1 epsilon-Carotene + 0.1 7,8-Dihydro-beta-carotene + 0.1 (3Z)-Phytochromobilin => Pigments | chloroplast | - | - | -
BiomassRxn: BiomassRxn (biomass) | 5 H2O, water + 10 Adenosine 5-triphosphate + NAD+ + 6 NADPH + 2.5 O2, oxygen + Glucose + 5 H+, proton + Pigments + Proteins + Lipid + Starch, X+5 glucose units + Secondary metabolites and precursors prod. in chloroplast + Nucleotides lump metabolite => 5 NADP+ + 10 Adenosine 5-diphosphate + 10 Orthophosphate | chloroplast | - | - | -
ProteinPool: ProteinPool (biomass) | 0.252 L-Glutamyl-tRNA(Glu) + 0.301 L-Alanyl-tRNA + 0.262 L-Arginyl-tRNA(Arg) + 0.073 L-Cysteinyl-tRNA(Cys) + 0.267 Glycyl-tRNA(Gly) + 0.341 L-Seryl-tRNA(Ser) + 0.225 L-Lysyl-tRNA + 0.094 L-Methionyl-tRNA + 0.162 L-Asparaginyl-tRNA(Asn) + 0.194 L-Isoleucyl-tRNA(Ile) + 0.257 L-Valyl-tRNA(Val) + 0.209 L-Aspartyl-tRNA(Asp) + 0.105 L-Tyrosyl-tRNA(Tyr) + 0.502 L-Tryptophanyl-tRNA(Trp) + 0.122 L-Prolyl-tRNA(Pro) + 0.147 Glutaminyl-tRNA + 0.094 L-Histidyl-tRNA(His) + 0.377 L-Leucyl-tRNA + 0.156 L-Phenylalanyl-tRNA(Phe) + 0.192 L-Threonyl-tRNA(Thr) => 0.252 tRNA(Glu) + Proteins + 0.301 tRNA(Ala) + 0.262 tRNA(Arg) + 0.073 tRNA(Cys) + 0.267 tRNA(Gly) + 0.341 tRNA(Ser) + 0.225 tRNA(Lys) + 0.094 tRNA(Met) + 0.162 tRNA(Asn) + 0.194 tRNA(Ile) + 0.257 tRNA(Val) + 0.209 tRNA(Asp) + 0.105 tRNA(Tyr) + 0.502 tRNA(Trp) + 0.122 tRNA(Pro) + 0.147 tRNA(Gln) + 0.094 tRNA(His) + 0.377 tRNA(Leu) + 0.156 tRNA(Phe) + 0.192 tRNA(Thr) | chloroplast | - | - | -
t_ExMg: Magnesium Exchange | Magnesium_cation [cytosol] <=> Magnesium_cation [chloroplast] | several | - | - | -
glc_a_conv_h: Convert general glucose to alpha-glucose | Glucose => alpha-D-Glucose | chloroplast | - | - | -
glc_b_conv_h: Convert general glucose to beta-glucose | Glucose => beta-D-Glucose | chloroplast | - | - | -
R00087: ATP pyrophosphohydrolase | H2O, water + Adenosine 5-triphosphate => Diphosphate, Pyrophosphate + Adenosine 5-monophosphate + H+, proton | chloroplast | 3.1.4.1, 3.6.1.8, 3.6.1.9 | - | -
R00112: NADPH:NAD+ oxidoreductase | NAD+ + NADPH <=> NADH + NADP+ | chloroplast | 1.6.1.1, 1.6.1.2, 1.6.1.3 | - | -
nucleotidePool: nucelotidePool (biomass) | 0.31 dATP + 0.18 dGTP + 0.16 dTTP + 0.19 dCTP + 0.16 dUTP <=> Nucleotides lump metabolite | chloroplast | - | - | -
b6Pool: Pool for B6 vitamers | Pyridoxamine phosphate + Pyridoxal phosphate + Pyridoxine phosphate + Pyridoxine + Pyridoxal + Pyridoxamine <=> B6 vitamers | chloroplast | - | PSEUDO | -
precursorPool: precursorPool (biomass) | 0.1 Glutathione [chloroplast] + 0.1 5,6,7,8-Tetrahydrofolate [chloroplast] + 0.1 Geranyl_diphosphate [chloroplast] + 0.1 Geranylgeranyl_diphosphate [chloroplast] + 0.1 Tetrahydropteroyltri-L-glutamate [chloroplast] + 0.1 Plastoquinone-9 [chloroplast] + 0.1 Xanthoxin [cytosol] + 0.1 4-Aminobenzoate; p-ABA [cytosol] + 0.1 trans-Zeatin riboside [cytosol] + 0.1 FMN; Riboflavin-5-phosphate [chloroplast] + 0.1 FAD; Flavin adenine dinucleotide [chloroplast] + 0.1 Riboflavin [cytosol] + 0.1 Thiamin monophosphate [chloroplast] + 0.1 S-Sulfo-L-cysteine [chloroplast] + 0.1 Phylloquinone [chloroplast] + 0.1 Isoprene [chloroplast] + 0.1 Isochorismate [cytosol] + 0.1 Strigol [cytosol] + 0.1 ent-Kaurene [cytosol] + 0.1 alpha-Tocopherol [cytosol] + B6 vitamers [chloroplast] + 0.1 Melatonin precursor export pseudo metabolite [chloroplast] <=> Secondary metabolites and precursors prod. in chloroplast [chloroplast] | several | - | - | -
Boundary reactions, chloroplast, leaves the system: H+, proton; H2O, water; (2E,4E,6E)-7-Hydroxy-4-methylhepta-2,4,6-trienal; beta-Ionone.